204.182 (emmamglass/ProbioticsAndWomensHealth): Folate biosynthesis
Organism: Campylobacter showae
16 reactions and 15 genes.
The model file names no subsystems; reactions are grouped by the subsystem or pathway that their identifiers have in BiGG, VMH, KEGG or MetaCyc, so a group may be only a fragment of its pathway.
The model names genes by KEGG entries, such as crx:CRECT_2277. These are probably homologs, not this organism's own genes.

reaction | equation | compartment | EC | gene rule | PMID
Gtp 8,9-Hydrolase | H2O + GTP => Formamidopyrimidine nucleoside triphosphate + H+ | cytosol | 3.5.4.16 | crx:CRECT_2277 or crx:CRECT_1506 or wsu:WS2117 | -
Formamidopyrimidine Nucleoside Triphosphate Amidohydrolase | H2O + Formamidopyrimidine nucleoside triphosphate <=> Formate + 2,5-Diaminopyrimidine nucleoside triphosphate + H+ | cytosol | 3.5.4.16 | crx:CRECT_2277 or crx:CRECT_1506 or wsu:WS2117 | -
2,5-Diaminopyrimidine Nucleoside Triphosphate Mutase | 2,5-Diaminopyrimidine nucleoside triphosphate <=> 2,5-Diamino-6-(5'-triphosphoryl-3',4'-trihydroxy-2'-oxopentyl)- amino-4-oxopyrimidine | cytosol | 3.5.4.16 | crx:CRECT_2277 or crx:CRECT_1506 or wsu:WS2117 | -
2-Amino-4-Hydroxy-6-(Erythro-1,2,3-Trihydroxypropyl) Dihydropteridine Triphosphate Hydrolase | 2,5-Diamino-6-(5'-triphosphoryl-3',4'-trihydroxy-2'-oxopentyl)- amino-4-oxopyrimidine => 7,8-Dihydroneopterin 3'-triphosphate + H2O | cytosol | 3.5.4.16 | crx:CRECT_2277 or crx:CRECT_1506 or wsu:WS2117 | -
2-Amino-4-Hydroxy-6-(Erythro-1,2,3-Trihydroxypropyl) Dihydropteridine Triphosphate Phosphohydrolase (Alkaline Optimum) | 3 H2O + 7,8-Dihydroneopterin 3'-triphosphate => 3 Phosphate + 2 H+ + Dihydroneopterin | cytosol | 3.1.3.1 | llm:llmg_1854 | -
Dihydroneopterin Aldolase | Dihydroneopterin <=> Glycolaldehyde + 6-hydroxymethyl dihydropterin | cytosol | 4.1.2.25 | crx:CRECT_2054 | -
2-amino-4-hydroxy-6-hydroxymethyldihydropteridine diphosphokinase | 6-hydroxymethyl dihydropterin + ATP <=> 2-Amino-4-hydroxy-6-hydroxymethyl-7-8-dihydropteridinediphosphate + AMP + 2 H+ | cytosol | 2.7.6.3 | crx:CRECT_0254 | -
(2-amino-4-hydroxy-7,8-dihydropteridin-6-yl)methyl-diphosphate:4-aminobenzoate 2-amino-4-hydroxydihydropteridine-6-methenyltransferase | ABEE + 2-Amino-4-hydroxy-6-hydroxymethyl-7-8-dihydropteridinediphosphate => Dihydropteroate + PPi | cytosol | 2.5.1.15 | crx:CRECT_0924 | -
2-Amino-4-hydroxy-6-hydroxymethyl-7,8-dihydropteridine:4- | ABEE + 6-hydroxymethyl dihydropterin <=> H2O + Dihydropteroate | cytosol | 2.5.1.15 | crx:CRECT_0924 | -
7,8-dihydrofolate synthetase | ATP + L-Glutamate + Dihydropteroate => Dihydrofolate + ADP + Phosphate + H+ | cytosol | 6.3.2.12, 6.3.2.17 | crx:CRECT_0765 | -
Dihydroneopterin triphosphate pyrophosphatase | H2O + 7,8-Dihydroneopterin 3'-triphosphate => Dihydroneopterin phosphate + PPi + H+ | cytosol | 3.6.1.-, 3.6.1.67 | meu:ACJ67_00655 | -
2-Amino-4-Hydroxy-6-(Erythro-1,2,3-Trihydroxypropyl) Dihydropteridine Triphosphate Lyase | 7,8-Dihydroneopterin 3'-triphosphate <=> Triphosphate + 6-Pyruvoyltetrahydropterin | cytosol | 4.2.3.12 | crx:CRECT_2125 | -
7,8-Dihydroneopterin 3'-Triphosphate Acetaldehyde-Lyase (6-Carboxy-5,6,7,8-Tetrahydropterin And Triphosphate-Forming) | H2O + 7,8-Dihydroneopterin 3'-triphosphate <=> 2-amino-4-oxo-3,4,5,6,7,8-hexahydropteridine-6-carboxylate + H+ + Acetaldehyde + Triphosphate | cytosol | 4.1.2.50 | crx:CRECT_2125 | -
7-carboxy-7-carbaguanine:ammonia ligase (ADP-forming) | 2-amino-4-oxo-4,7-dihydro-3H-pyrrolo[2,3-d]pyrimidine-5-carboxylate + ATP + NH3 => 7-Cyano-7-deazaguanine + H2O + ADP + Phosphate + H+ | cytosol | 6.3.4.20 | crx:CRECT_1566 | -
Molybdenum Cofactor Biosynthesis Protein 1 | H2O + GTP => 8-amino-2,12,12-trihydroxy-4,4a,5a,6,9,10,11,11a,12,12a-decahydro-[1,3,2]dioxaphosphinino[4',5':5,6]pyrano[3,2-g]pteridine 2-oxide + PPi + H+ | cytosol | 4.1.99.18 | crx:CRECT_2123 or cpy:Cphy_1480 or acf:AciM339_1363 | -
Tetrahydromethanopterin:Alpha-L-Glutamate Ligase (Adp-Forming) | ATP + L-Glutamate + H4MPT => tetrahydrosarcinapterin + ADP + Phosphate + H+ | cytosol | 6.3.2.33 | fmr:Fuma_00365 | -

Genes: crx:CRECT_2277, crx:CRECT_1506, wsu:WS2117, crx:CRECT_1566, crx:CRECT_0254, crx:CRECT_2054, llm:llmg_1854, crx:CRECT_0924, meu:ACJ67_00655, crx:CRECT_2123, cpy:Cphy_1480, acf:AciM339_1363, fmr:Fuma_00365, crx:CRECT_0765, crx:CRECT_2125